# Arginine biosynthesis - Listeria monocytogenes SLCC2540 (serotype 3b)
KEGG pathway lmot00220
Organism: Listeria monocytogenes SLCC2540 (serotype 3b) (Prokaryotes > Bacteria > Bacilli > Listeria)
The steps and any description are KEGG's general ones. This genome's genes are matched to them by orthology.
Class: Metabolism > Amino acid metabolism

## Ornithine biosynthesis, glutamate => ornithine (module M00028, complete in this genome)
(1) L-Glutamate => N-Acetyl-L-glutamate. Acetyl-CoA + L-Glutamate <=> CoA + N-Acetyl-L-glutamate (R00259, EC 2.3.1.1). Catalysed by glutamate N-acetyltransferase / amino-acid N-acetyltransferase: argJ (LMOSLCC2540_1670).
(2) N-Acetyl-L-glutamate => N-Acetyl-L-glutamate 5-phosphate. ATP + N-Acetyl-L-glutamate <=> ADP + N-Acetyl-L-glutamate 5-phosphate (R02649, EC 2.7.2.8). Catalysed by acetylglutamate kinase: argB (LMOSLCC2540_1669).
(3) N-Acetyl-L-glutamate 5-phosphate => N-Acetyl-L-glutamate 5-semialdehyde. N-Acetyl-L-glutamate 5-semialdehyde + Orthophosphate + NADP+ <=> N-Acetyl-L-glutamate 5-phosphate + NADPH + H+ (R03443, EC 1.2.1.38). Catalysed by N-acetyl-gamma-glutamyl-phosphate reductase: argC (LMOSLCC2540_1671).
(4) N-Acetyl-L-glutamate 5-semialdehyde => N-Acetylornithine. N-Acetylornithine + 2-Oxoglutarate <=> N-Acetyl-L-glutamate 5-semialdehyde + L-Glutamate (R02283, EC 2.6.1.11). Catalysed by acetylornithine/N-succinyldiaminopimelate aminotransferase: argD (LMOSLCC2540_1668).
(5) N-Acetylornithine <=> L-Ornithine. N-Acetylornithine + L-Glutamate <=> L-Ornithine + N-Acetyl-L-glutamate (R02282, EC 2.3.1.35). Catalysed by glutamate N-acetyltransferase / amino-acid N-acetyltransferase: argJ.

## Arginine biosynthesis, ornithine => arginine (module M00844, complete in this genome)
(1) Carbamoyl phosphate + L-Ornithine => L-Citrulline. Carbamoyl phosphate + L-Ornithine <=> Orthophosphate + L-Citrulline (R01398, EC 2.1.3.3). Catalysed by ornithine carbamoyltransferase: argF (LMOSLCC2540_1667).
(2) L-Citrulline + L-Aspartate => N-(L-Arginino)succinate. ATP + L-Citrulline + L-Aspartate <=> AMP + Diphosphate + N-(L-Arginino)succinate (R01954, EC 6.3.4.5). Catalysed by argininosuccinate synthase: argG (LMOSLCC2540_2185).
(3) N-(L-Arginino)succinate => L-Arginine + Fumarate. N-(L-Arginino)succinate <=> Fumarate + L-Arginine (R01086, EC 4.3.2.1). Catalysed by argininosuccinate lyase: argH (LMOSLCC2540_2186).

## Ornithine-ammonia cycle (module M00978, partly present)
(1) Ammonia => L-Glutamine. ATP + L-Glutamate + Ammonia <=> ADP + Orthophosphate + L-Glutamine (R00253, EC 6.3.1.2). Catalysed by glutamine synthetase: glnA (LMOSLCC2540_1350).
(2) L-Glutamine => Carbamoyl phosphate. 2 ATP + L-Glutamine + HCO3- + H2O <=> 2 ADP + Orthophosphate + L-Glutamate + Carbamoyl phosphate (R00575, EC 6.3.5.5). Catalysed by carbamoyl-phosphate synthase large subunit: carB (LMOSLCC2540_1917); carbamoyl-phosphate synthase small subunit: carA (LMOSLCC2540_1918).
(3) Carbamoyl phosphate => L-Citrulline. Reaction R01398 (argF), as in step 1 of module M00844.
(4) L-Citrulline => N-(L-Arginino)succinate. Reaction R01954 (argG), as in step 2 of module M00844.
(5) N-(L-Arginino)succinate => L-Arginine. Reaction R01086 (argH), as in step 3 of module M00844.
(6) L-Arginine => CO2 + Ammonia. Reaction R13308. No gene is listed for this step.

## Further reactions
  Ammonia <=> Carbamoyl phosphate. ATP + Ammonia + HCO3- <=> ADP + Carbamoyl phosphate + H2O (R00150, EC 2.7.2.2). Catalysed by carbamate kinase: arcC (LMOSLCC2540_0045).
  L-Glutamate <=> Ammonia. L-Glutamate + NADP+ + H2O <=> 2-Oxoglutarate + Ammonia + NADPH + H+ (R00248, EC 1.4.1.4). Catalysed by glutamate dehydrogenase (NADP+): gdhA (LMOSLCC2540_0565).
  L-Arginine <=> L-Citrulline. L-Arginine + H2O <=> L-Citrulline + Ammonia (R00552, EC 3.5.3.6). Catalysed by arginine deiminase: arcA (LMOSLCC2540_0049).
  L-Glutamine => Ammonia. L-Glutamine + H2O <=> L-Glutamate + Ammonia (R00256, EC 3.5.1.2, 6.3.5.5). Catalysed by carbamoyl-phosphate synthase large subunit: carB; carbamoyl-phosphate synthase small subunit: carA; phosphoribosylformylglycinamidine synthase subunit PurQ / glutaminase: purQ (LMOSLCC2540_1850).
  2-Oxoglutarate => L-Glutamate. L-Aspartate + 2-Oxoglutarate <=> Oxaloacetate + L-Glutamate (R00355, EC 2.6.1.1). Catalysed by aspartate aminotransferase: aspB-1 (LMOSLCC2540_1978).

## Modules complete in this genome
  Ornithine biosynthesis, glutamate => ornithine (M00028)
  Arginine biosynthesis, ornithine => arginine (M00844)
